One subsystem of Generated by homology with MetaCyc database (JunGeng/Microbiota-D3), a genome-scale metabolic model of Roseburia hominis: 6 reactions and 9 genes.

1. glyceraldehyde-3-phosphate dehydrogenase;NAD-dependent glyceraldehyde-3-phosphate dehydrogenase;NAD+-dependent glyceraldehyde-3-phosphate dehydrogenase;glyceraldehyde 3-phosphate dehydrogenase, EC 1.2.1.12
   D-glyceraldehyde 3-phosphate + NAD+ + phosphate ⇌ 3-phospho-D-glyceroyl-phosphate + NADH + H+  (system)
   Genes: WP_014079197.1

2. phosphoglycerate kinase;3-phosphoglycerate kinase, EC 2.7.2.3
   ATP + 3-phospho-D-glycerate ⇌ ADP + 3-phospho-D-glyceroyl-phosphate  (system)
   Genes: WP_014079198.1

3. 2,3-bisphosphoglycerate-independent phosphoglycerate mutase;2,3-bisphosphoglycerate-dependent phosphoglycerate mutase;cofactor-independent phosphoglycerate mutase, EC 5.4.2.12
   2-phospho-D-glycerate ⇌ 3-phospho-D-glycerate  (system)
   Genes: WP_014078696.1 or WP_014079201.1

4. enolase;phosphoglycerate enolase;phosphopyruvate hydratase, EC 4.2.1.11
   2-phospho-D-glycerate ⇌ phosphoenolpyruvate + H2O  (system)
   Genes: WP_014080388.1 or WP_044024975.1

5. pyruvate kinase, EC 2.7.1.40
   ADP + phosphoenolpyruvate + H+ → ATP + pyruvate  (system)
   Genes: WP_014078830.1 or WP_014081010.1

6. triose phosphate isomerase;D-glyceraldehyde-3-phosphate aldose-ketose-isomerase;triosephosphate isomerase;triose-phosphate isomerase, EC 5.3.1.1
   D-glyceraldehyde 3-phosphate ⇌ glycerone phosphate  (system)
   Genes: WP_014079199.1

Genes: WP_014079197.1, WP_014078696.1, WP_014079201.1, WP_014080388.1, WP_044024975.1, WP_014079199.1, WP_014079198.1, WP_014078830.1, WP_014081010.1

Subsystem: glycerol degradation to butanol